m9-EX_glc_e7.44-imipenem_7minContext_Model (extrevaro/e-merlin): Glycolysis / Gluconeogenesis
Organism: Pseudomonas putida KT2440
12 reactions and 19 genes.
The model file names no subsystems; reactions are grouped by the subsystem or pathway that their identifiers have in BiGG, VMH, KEGG or MetaCyc, so a group may be only a fragment of its pathway.

1. Enolase (ENO), EC 4.2.1.11
   D-Glycerate 2-phosphate ⇌ H2O + Phosphoenolpyruvate  (cytosol)
   Genes: PP_1612

2. Pyruvate kinase (PYK), EC 2.7.1.40
   ADP C10H12N5O10P2 + H+ + Phosphoenolpyruvate → ATP C10H12N5O13P3 + Pyruvate  (cytosol)
   Genes: PP_1362 or PP_4301

3. Pyruvate dehydrogenase (PDH), EC 1.2.1, 1.2.1.51, 1.2.4.1
   Coenzyme A + Nicotinamide adenine dinucleotide + Pyruvate → Acetyl-CoA + CO2 + Nicotinamide adenine dinucleotide - reduced  (cytosol)
   Genes: (PP_0338 and PP_0339 and PP_4187) or (PP_0338 and PP_0339 and PP_5366)

4. Phosphoenolpyruvate synthase (PPS), EC 2.7.9.2
   ATP C10H12N5O13P3 + H2O + Pyruvate → AMP C10H12N5O7P + 2 H+ + Phosphate + Phosphoenolpyruvate  (cytosol)
   Genes: PP_2082

5. Fructose-bisphosphatase (FBP), EC 3.1.3.11
   D-Fructose 1,6-bisphosphate + H2O → D-Fructose 6-phosphate + Phosphate  (cytosol)
   Genes: PP_5040

6. Glucose-6-phosphate isomerase (PGI), EC 5.3.1.9
   D-Glucose 6-phosphate ⇌ D-Fructose 6-phosphate  (cytosol)
   Genes: PP_1808 or PP_4701

7. Hexokinase (D-glucose:ATP) (HEX1), EC 2.7.1.1, 2.7.1.2
   ATP C10H12N5O13P3 + D-Glucose → ADP C10H12N5O10P2 + D-Glucose 6-phosphate + H+  (cytosol)
   Genes: PP_1011

8. Phosphoglycerate mutase (PGM), EC 5.4.2.1, 5.4.2.11, 5.4.2.12
   D-Glycerate 2-phosphate ⇌ 3-Phospho-D-glycerate  (cytosol)
   Genes: PP_5056

9. Phosphoglycerate kinase (PGK), EC 2.7.2.3
   3-Phospho-D-glycerate + ATP C10H12N5O13P3 ⇌ 3-Phospho-D-glyceroyl phosphate + ADP C10H12N5O10P2  (cytosol)
   Genes: PP_4963

10. Glyceraldehyde-3-phosphate dehydrogenase (GAPD), EC 1.2.1.12, 1.2.1.59
   Glyceraldehyde 3-phosphate + Nicotinamide adenine dinucleotide + Phosphate ⇌ 3-Phospho-D-glyceroyl phosphate + H+ + Nicotinamide adenine dinucleotide - reduced  (cytosol)
   Genes: PP_1009 or PP_2149

11. Glyceraldehyde-3-phosphate dehydrogenase (NAD(P)+) (phosphorylating) (GAPDi_nadp), EC 1.2.1.13, 1.2.1.59
   3-Phospho-D-glyceroyl phosphate + H+ + Nicotinamide adenine dinucleotide phosphate - reduced ⇌ Glyceraldehyde 3-phosphate + Nicotinamide adenine dinucleotide phosphate + Phosphate  (cytosol)
   Genes: PP_0665 or PP_3443

12. Triose-phosphate isomerase (TPI), EC 5.3.1.1
   Dihydroxyacetone phosphate ⇌ Glyceraldehyde 3-phosphate  (cytosol)
   Genes: PP_4715